CoA synthesis in Neisseria macacae ATCC 33926
Subsystem of AGORA 1.03 Neisseria macacae ATCC 33926, a genome-scale metabolic model of Neisseria macacae ATCC 33926. It holds 11 reactions and 10 genes.

- apoprotein + CoA => acyl carrier protein + H+ + adenosine 3,5-bismonophosphate(4-) in the cytosol. acyl-carrier protein synthase (EC 2.7.8.7), encoded by g.28897.CDS.65.
- 2-Dehydropantoate <=> 3-methyl-2-oxobutanoate + formaldehyde in the cytosol. 2 dehydropantoate formaldehyde lyase 3 methyl 2 oxobutanoate forming, encoded by g.28897.CDS.666.
- 3-methyl-2-oxobutanoate + H2O + 5,10-Methylenetetrahydrofolate => 2-Dehydropantoate + 5,6,7,8-Tetrahydrofolate in the cytosol. 3-methyl-2-oxobutanoate hydroxymethyltransferase (EC 2.1.2.11), encoded by g.28897.CDS.1113 or g.28897.CDS.666.
- 2-Dehydropantoate + H+ + NADPH <=> NADP+ + (R)-Pantoate in the cytosol. 2 dehydropantoate 2 reductase, encoded by g.28897.CDS.2017.
- beta-alanine + ATP + (R)-Pantoate => AMP + H+ + (R)-Pantothenate + Diphosphate in the cytosol. pantothenate synthase (EC 6.3.2.1), encoded by g.28897.CDS.1748.
- ATP + (R)-Pantothenate => D-4-Phosphopantothenate + ADP + H+ in the cytosol. Pantothenate Kinase (EC 2.7.1.33), encoded by g.28897.CDS.909.
- D-4-Phosphopantothenate + ATP + L-cysteine => N-((R)-4-Phosphopantothenoyl)-L-cysteine + AMP + H+ + Diphosphate in the cytosol. Phosphopantothenate-Cysteine Ligase (EC 6.3.2, 6.3.2.5), encoded by g.28897.CDS.2332 or g.28897.CDS.2210.
- N-((R)-4-Phosphopantothenoyl)-L-cysteine + H+ => CO2 + Pantetheine 4-phosphate in the cytosol. Phosphopantothenoylcysteine Decarboxylase (EC 4.1.1.36), encoded by (g.28897.CDS.2332 or g.28897.CDS.2210) and (g.28897.CDS.2332 or g.28897.CDS.2210).
- ATP + H+ + Pantetheine 4-phosphate => Dephospho-CoA + Diphosphate in the cytosol. Phosphopantetheine Adenylyltransferase (Ec 2.7.7.3), encoded by g.28897.CDS.7.
- ATP + Dephospho-CoA => ADP + CoA + H+ in the cytosol. Dephospho Coenzyme A Kinase (EC 2.7.1.24), encoded by g.28897.CDS.2538.
- D-4-Phosphopantothenate + CTP + L-cysteine => N-((R)-4-Phosphopantothenoyl)-L-cysteine + CMP + H+ + Diphosphate in the cytosol. (R)-4-Phosphopantothenate:L-Cysteine Ligase Ec:6.3.2.5, encoded by g.28897.CDS.2332 or g.28897.CDS.2210.